# Cardiolipin Biosynthesis CL(14:0/14:0/15:1(9Z)/23:1(11Z)) (PW008145)

Organism: Saccharomyces cerevisiae S288C
Source: YMDB

## Proteins
Probable 1-acyl-sn-glycerol-3-phosphate acyltransferase (SLC1, YDL052C, P33333); Glycerol-3-phosphate O-acyltransferase 1 (GPT1, YBL011W, P32784); Glycerol-3-phosphate O-acyltransferase 2 (GPT2, YKR067W, P36148); Lysophospholipid acyltransferase (ALE1, YOR175C, Q08548); CDP-diacylglycerol--glycerol-3-phosphate 3-phosphatidyltransferase (PGS1, YCL004W, P25578); Phosphatidate cytidylyltransferase (CDS1, YBR029C, P38221); Cardiolipin synthase (CRD1, YDL142C, Q07560); Lipase 5 (TGL5, YOR081C, Q12043); Lipase 4 (TGL4, YKR089C, P36165); Phosphatidylglycerophosphatase GEP4, mitochondrial (GEP4, YHR100C, P38812); Taz1p (N1NWI7); Cld1p (N1P9W4); Mitochondrial distribution and morphology protein 35 (MDM35, YKL053C-A, O60200); Mitochondrial distribution and morphology protein 10 (MDM10, YAL010C, P18409); Maintenance of mitochondrial morphology protein 1 (MMM1, YLL006W, P41800); Mitochondrial distribution and morphology protein 34 (MDM34, YGL219C, P53083); Phosphatidate cytidylyltransferase, mitochondrial (TAM41, YGR046W, P53230); Protein UPS1, mitochondrial (UPS1, YLR193C, Q05776); Lysophosphatidic acid:oleoyl-CoA acyltransferase 1 (LOA1, YPR139C, Q06508); Mitochondrial distribution and morphology protein 12 (MDM12, YOL009C, Q92328)

## Metabolites
Coenzyme A; Glycerol 3-phosphate; Pyrophosphate; LPA(16:0/0:0); Cytidine triphosphate; Palmityl-CoA; Dihydroxyacetone phosphate; Cytidine monophosphate; NADPH; NADP; hexadec-2-enoyl-CoA; palmitoyl-CoA; hydron; water; phosphate; PA(16:0/16:1(9Z)); CL(14:0/14:0/15:1(9Z)/23:1(11Z)); 1-MLCL(0:0/14:0/14:0/15:1(9Z)); 2-MLCL(14:0/14:0/15:1(9Z)/0:0); CDP-DG(14:0/14:0); CDP-DG(15:1(9Z)/23:1(11Z)); PA(14:0/14:0); PG(14:0/14:0); Glycerone phosphate; PGP(14:0/14:0)

## Reactions of these enzymes among the pathway's metabolites
1. PA(14:0/14:0) + hydron + Cytidine triphosphate => Pyrophosphate + CDP-DG(14:0/14:0); enzyme: Phosphatidate cytidylyltransferase (CDS1), Phosphatidate cytidylyltransferase, mitochondrial (TAM41)
2. CDP-DG(14:0/14:0) + Glycerol 3-phosphate => PGP(14:0/14:0) + hydron + Cytidine monophosphate; enzyme: CDP-diacylglycerol--glycerol-3-phosphate 3-phosphatidyltransferase (PGS1)
3. PGP(14:0/14:0) + water => phosphate + PG(14:0/14:0); enzyme: Phosphatidylglycerophosphatase GEP4, mitochondrial (GEP4)
4. PG(14:0/14:0) + CDP-DG(15:1(9Z)/23:1(11Z)) => Cytidine monophosphate + Hydrogen Ion + CL(14:0/14:0/15:1(9Z)/23:1(11Z)); enzyme: Cardiolipin synthase (CRD1)
5. CL(14:0/14:0/15:1(9Z)/23:1(11Z)) => 1-MLCL(0:0/14:0/14:0/15:1(9Z)); enzyme: Cld1p (N1P9W4)
6. 2-MLCL(14:0/14:0/15:1(9Z)/0:0) => CL(14:0/14:0/15:1(9Z)/23:1(11Z)); enzyme: Taz1p (N1NWI7)